Cationic antimicrobial peptide (CAMP) resistance - Staphylococcus xylosus C2a
KEGG pathway sxo01503
Organism: Staphylococcus xylosus C2a (Prokaryotes > Bacteria > Bacilli > Staphylococcus)
Derived from the reference map by orthology, which does not show that the pathway is active here.
Class: Human Diseases > Drug resistance: antimicrobial

## Interactions and regulation (reference wiring, genes placed by orthology)
  Key: -> activation, -| inhibition, => induced expression, =| repressed expression, --- binding, -+- dissociation, ..> indirect effect, -/- lost interaction, ... state change.
  Polymyxin B (INN) -> graS
  graS -> graR
  graR => dltA; dltB; dltC; dltD; mprF
  dltD --- dltB
  SXYL_01658 [aur] -| LL-37
  dltC --- D-Alanine

## Genes
  lytH (SXYL_01228): Probable cell wall amidase LytH [K01448; EC 3.5.1.28]
  SXYL_01910: Serine protease HtrA-like [K04771; EC 3.4.21.107]
  SXYL_01136: Trypsin-like cysteine/serine peptidase [K04771; EC 3.4.21.107]
  graS (SXYL_02191): Sensor histidine kinase GraS [K19077; EC 2.7.13.3]
  graR (SXYL_02192): Response regulator protein graR [K19078]
  dltA (SXYL_01990): D-alanine--poly(phosphoribitol) ligase subunit 1 [K03367; EC 6.1.1.13]
  dltB (SXYL_01989): D-alanyl transfer protein DltB [K03739]
  dltC (SXYL_01988): D-alanine--poly(phosphoribitol) ligase subunit 2 [K14188; EC 6.1.1.13]
  dltD (SXYL_01987): D-alanyl-lipoteichoic acid biosynthesis protein DltD [K03740]
  mprF (SXYL_01524): Phosphatidylglycerol lysyltransferase [K14205; EC 2.3.2.3]
  SXYL_01658: Zinc metalloprotease [K01401; EC 3.4.24.29]

## Modules complete in this genome
  Cationic antimicrobial peptide (CAMP) resistance, dltABCD operon (M00725)
  Cationic antimicrobial peptide (CAMP) resistance, lysyl-phosphatidylglycerol (L-PG) synthase MprF (M00726)
